One subsystem of KBase model GCF_000007625.1, a genome-scale metabolic model of Clostridium tetani E88: 5 reactions and 5 genes.
The model file names no subsystems; reactions are grouped by the subsystem or pathway that their identifiers have in BiGG, VMH, KEGG or MetaCyc, so a group may be only a fragment of its pathway.

1. rxn02527, EC 1.1.1.-
   NADH + H+ + Butanal <-> NAD + n-Butanol  (cytosol)
   Genes: CTC_RS02065

2. butanoyl-CoA:phosphate butanoyltransferase, EC 2.3.1.19
   Phosphate + Butyryl-CoA <-> CoA + Butanoylphosphate  (cytosol)
   Genes: ptb

3. ATP:butanoate 1-phosphotransferase, EC 2.7.2.7
   ATP + Butyrate <-> ADP + Butanoylphosphate  (cytosol)
   Genes: buk

4. Butanoyl-CoA:acetate CoA-transferase, EC 2.8.3.8
   Acetate + Butyryl-CoA <-> Acetyl-CoA + Butyrate  (cytosol)
   Genes: CTC_RS03530

5. acetyl-CoA: 4-hydroxybutanoate CoA transferase, EC 2.8.3.-
   Acetyl-CoA + 4-Hydroxybutanoate <-> Acetate + 4-Hydroxybutyryl-CoA  (cytosol)
   Genes: CTC_RS02440

Genes: CTC_RS03530, CTC_RS02065, CTC_RS02440, ptb, buk

Subsystem: Butanoate metabolism